Peptidoglycan biosynthesis in Acinetobacter baumannii strain 497978.4
Subsystem of iCN718 strain model 497978.4, a genome-scale metabolic model of Acinetobacter baumannii strain 497978.4. It holds 11 reactions and 9 genes.

1. UDP-N-acetylmuramoyl-L-alanine synthetase (UAMAS), EC 6.3.2.8
   L-Alanine + ATP C10H12N5O13P3 + UDP-N-acetylmuramate -> ADP C10H12N5O10P2 + H+ + Phosphate + UDP-N-acetylmuramoyl-L-alanine  (cytosol)
   Genes: ABAYE0149

2. UDP-N-acetylmuramoyl-L-alanyl-D-glutamate synthetase (UAMAGS), EC 6.3.2.9
   ATP C10H12N5O13P3 + D-Glutamate + UDP-N-acetylmuramoyl-L-alanine -> ADP C10H12N5O10P2 + H+ + Phosphate + UDP-N-acetylmuramoyl-L-alanyl-D-glutamate  (cytosol)
   Genes: ABAYE3524

3. UDP-N-acetylmuramoyl-L-alanyl-D-glutamyl-meso-2,6-diaminopimelate synthetase (UAAGDS), EC 6.3.2.13
   Meso-2,6-Diaminoheptanedioate + ATP C10H12N5O13P3 + UDP-N-acetylmuramoyl-L-alanyl-D-glutamate -> ADP C10H12N5O10P2 + H+ + Phosphate + UDP-N-acetylmuramoyl-L-alanyl-D-gamma-glutamyl-meso-2,6-diaminopimelate  (cytosol)
   Genes: ABAYE0283

4. UDP-N-acetylmuramoyl-L-alanyl-D-glutamyl-meso-2,6-diaminopimeloyl-D-alanyl-D-alanine synthetase (UGMDDS), EC 6.3.2.10
   D-Alanyl-D-alanine + ATP C10H12N5O13P3 + UDP-N-acetylmuramoyl-L-alanyl-D-gamma-glutamyl-meso-2,6-diaminopimelate -> ADP C10H12N5O10P2 + H+ + Phosphate + UDP-N-acetylmuramoyl-L-alanyl-D-glutamyl-meso-2,6-diaminopimeloyl-D-alanyl-D-alanine  (cytosol)
   Genes: ABAYE0284

5. Phospho-N-acetylmuramoyl-pentapeptide-transferase (meso-2,6-diaminopimelate) (PAPPT3), EC 2.7.8.13
   Undecaprenyl phosphate + UDP-N-acetylmuramoyl-L-alanyl-D-glutamyl-meso-2,6-diaminopimeloyl-D-alanyl-D-alanine -> Undecaprenyl-diphospho-N-acetylmuramoyl-L-alanyl-D-glutamyl-meso-2,6-diaminopimeloyl-D-alanyl-D-alanine + UMP C9H11N2O9P  (cytosol)
   Genes: ABAYE0285

6. UDP-N-acetylglucosamine-N-acetylmuramyl-(pentapeptide)pyrophosphoryl-undecaprenol N-acetylglucosamine transferase (UAGPT3), EC 2.4.1.227
   UDP-N-acetyl-D-glucosamine + Undecaprenyl-diphospho-N-acetylmuramoyl-L-alanyl-D-glutamyl-meso-2,6-diaminopimeloyl-D-alanyl-D-alanine -> H+ + Undecaprenyl-diphospho-N-acetylmuramoyl-(N-acetylglucosamine)-L-ala-D-glu-meso-2,6-diaminopimeloyl-D-ala-D-ala + UDP C9H11N2O12P2  (cytosol)
   Genes: ABAYE0148

7. GLNSP3, EC 6.3.1.2
   ATP C10H12N5O13P3 + Ammonium + Undecaprenyl-diphospho-N-acetylmuramoyl-(N-acetylglucosamine)-L-ala-D-glu-meso-2,6-diaminopimeloyl-D-ala-D-ala -> ADP C10H12N5O10P2 + H+ + Phosphate + Undecaprenyl-diphospho-N-acetylmuramoyl-(N-acetylglucosamine)-L-alanyl-D-glutaminyl-meso-2,6-diaminopimeloyl-D-alanyl-D-alanine  (cytosol)
   Genes: ABAYE1126 or ABAYE1425

8. PPEPTIDO
   Undecaprenyl-diphospho-N-acetylmuramoyl-(N-acetylglucosamine)-L-alanyl-D-glutaminyl-meso-2,6-diaminopimeloyl-D-alanyl-D-alanine -> Ppeptido + Undecaprenyl diphosphate  (cytosol)

9. PEPTIDO
   D-Alanine [cytosol] + Ppeptido [cytosol] -> 0.8 D-Alanine [extracellular space] + 0.9208 Peptido [cytosol]

10. Undecaprenyl-diphosphatase (UDCPDP)
   H2O + Undecaprenyl diphosphate -> H+ + Phosphate + Undecaprenyl phosphate  (cytosol)
   Genes: ABAYE0716

11. LADMA6
   5 Glycine + Undecaprenyl-diphospho-N-acetylmuramoyl-L-alanyl-D-glutamyl-meso-2,6-diaminopimeloyl-D-alanyl-D-alanine -> Undecaprenyl-diphospho-N-acetylmuramoyl-(N-acetylglucosamine)-L-alanyl-D-glutaminyl-meso-2,6-diaminopimeloyl-D-alanyl-D-alanine  (cytosol)